beta-Alanine metabolism in Aggregatibacter actinomycetemcomitans D7S-1
Subsystem of Path2Models BMID000000142110, a genome-scale metabolic model of Aggregatibacter actinomycetemcomitans D7S-1. It holds 2 reactions and 1 gene.
The model assigns no subsystems; reactions are grouped by the KEGG pathway of their KEGG reaction, so a group may be only a fragment of its pathway. Arrows are two-way because the pipeline did not curate directions.

- CoA + 3-oxopropanoate + NAD(+) ⇌ NADH(2-) + CO(2) + acetyl-CoA(4-) in the intracellular. 3-Oxopropanoate:NAD+ oxidoreductase (decarboxylating, CoA-acetylating) (EC 1.2.1.-, 1.2.1.18, 1.2.1.27), encoded by D7S_00541.
- CO(2) + acetyl-CoA(4-) + NADPH ⇌ CoA + 3-oxopropanoate + NADP(+) in the intracellular. 3-Oxopropanoate:NADP+ oxidoreductase (decarboxylating, CoA-acetylating) (EC 1.2.1.-, 1.2.1.18), encoded by D7S_00541.